# Biosynthesis of amino acids - Bibersteinia trehalosi USDA-ARS-USMARC-189
KEGG pathway btrh01230
Organism: Bibersteinia trehalosi USDA-ARS-USMARC-189 (Prokaryotes > Bacteria > other Gammaproteobacteria > Bibersteinia)
The steps and any description are KEGG's general ones. This genome's genes are matched to them by orthology.
Class: Pathway map

This map presents a modular architecture of the biosynthesis pathways of twenty amino acids, which may be viewed as consisting of the core part and its extensions. The core part is the KEGG module for conversion of three-carbon compounds from glyceraldehyde-3P to pyruvate, together with the pathways around serine and glycine. This KEGG module is the most conserved one in the KEGG MODULE database and is found in almost all the completely sequenced genomes. The extensions are the pathways containing the reaction modules RM001, RM033, RM032, and RM002 for biosynthesis of branched-chain amino acids (left) and basic amino acids (bottom), and the pathways for biosynthesis of histidine and aromatic amino acids (top right). It is interesting to note that the so-called essential amino acids that cannot be synthesized in human and other organisms generally appear in these extensions. Furthermore, the bottom extension of basic amino acids appears to be most divergent containing multiple pathways for lysine biosynthesis and multiple gene sets for arginine biosynthesis.

Valine/isoleucine biosynthesis, pyruvate => valine / 2-oxobutanoate => isoleucine (module M00019, complete in this genome):
(1) Pyruvate => (S)-2-Acetolactate. (S)-2-Acetolactate + CO2 <=> 2 Pyruvate (R00226, EC 2.2.1.6). Catalysed by acetolactate synthase I/II/III large subunit: F543_11420; acetolactate synthase I/III small subunit: F543_11410.
(2) (S)-2-Acetolactate <=> 3-Hydroxy-3-methyl-2-oxobutanoic acid (R05071, EC 1.1.1.86). Catalysed by ketol-acid reductoisomerase: F543_940.
(3) 3-Hydroxy-3-methyl-2-oxobutanoic acid => (R)-2,3-Dihydroxy-3-methylbutanoate. (R)-2,3-Dihydroxy-3-methylbutanoate + NADP+ <=> 3-Hydroxy-3-methyl-2-oxobutanoic acid + NADPH + H+ (R04440, EC 1.1.1.86). Catalysed by ketol-acid reductoisomerase: F543_940.
* Alternative to steps 2-3: (S)-2-Acetolactate => (R)-2,3-Dihydroxy-3-methylbutanoate. (R)-2,3-Dihydroxy-3-methylbutanoate + NADP+ <=> (S)-2-Acetolactate + NADPH + H+ (R04439, EC 1.1.1.86). Catalysed by ketol-acid reductoisomerase: F543_940.
(4) (R)-2,3-Dihydroxy-3-methylbutanoate => 3-Methyl-2-oxobutanoic acid. (R)-2,3-Dihydroxy-3-methylbutanoate <=> 3-Methyl-2-oxobutanoic acid + H2O (R04441, EC 4.2.1.9). Catalysed by dihydroxy-acid dehydratase: F543_18430.
(5) 3-Methyl-2-oxobutanoic acid <=> L-Valine. L-Valine + 2-Oxoglutarate <=> 3-Methyl-2-oxobutanoic acid + L-Glutamate (R01214, EC 2.6.1.42). Catalysed by branched-chain amino acid aminotransferase: F543_7830.
(6) New starting compound: 2-Oxobutanoate => (S)-2-Aceto-2-hydroxybutanoate. Pyruvate + 2-Oxobutanoate <=> (S)-2-Aceto-2-hydroxybutanoate + CO2 (R08648, EC 2.2.1.6). Catalysed by acetolactate synthase I/II/III large subunit: F543_11420; acetolactate synthase I/III small subunit: F543_11410.
(7) (S)-2-Aceto-2-hydroxybutanoate <=> (R)-3-Hydroxy-3-methyl-2-oxopentanoate (R05069, EC 1.1.1.86). Catalysed by ketol-acid reductoisomerase: F543_940.
(8) (R)-3-Hydroxy-3-methyl-2-oxopentanoate => (R)-2,3-Dihydroxy-3-methylpentanoate. (R)-2,3-Dihydroxy-3-methylpentanoate + NADP+ <=> (R)-3-Hydroxy-3-methyl-2-oxopentanoate + NADPH + H+ (R05068, EC 1.1.1.86). Catalysed by ketol-acid reductoisomerase: F543_940.
(9) (R)-2,3-Dihydroxy-3-methylpentanoate => (S)-3-Methyl-2-oxopentanoic acid. (R)-2,3-Dihydroxy-3-methylpentanoate <=> (S)-3-Methyl-2-oxopentanoic acid + H2O (R05070, EC 4.2.1.9). Catalysed by dihydroxy-acid dehydratase: F543_18430.
(10) (S)-3-Methyl-2-oxopentanoic acid <=> L-Isoleucine. L-Isoleucine + 2-Oxoglutarate <=> (S)-3-Methyl-2-oxopentanoic acid + L-Glutamate (R02199, EC 2.6.1.42). Catalysed by branched-chain amino acid aminotransferase: F543_7830.

Lysine biosynthesis, succinyl-DAP pathway, aspartate => lysine (module M00016, complete in this genome):
(1) L-Aspartate => 4-Phospho-L-aspartate. ATP + L-Aspartate <=> ADP + 4-Phospho-L-aspartate (R00480, EC 2.7.2.4). Catalysed by aspartate kinase: F543_12530; bifunctional aspartokinase / homoserine dehydrogenase 1: F543_8080.
(2) 4-Phospho-L-aspartate => L-Aspartate 4-semialdehyde. L-Aspartate 4-semialdehyde + Orthophosphate + NADP+ <=> 4-Phospho-L-aspartate + NADPH + H+ (R02291, EC 1.2.1.11). Catalysed by aspartate-semialdehyde dehydrogenase: F543_3760.
(3) L-Aspartate 4-semialdehyde => (2S,4S)-4-Hydroxy-2,3,4,5-tetrahydrodipicolinate. L-Aspartate 4-semialdehyde + Pyruvate <=> (2S,4S)-4-Hydroxy-2,3,4,5-tetrahydrodipicolinate + H2O (R10147, EC 4.3.3.7). Catalysed by 4-hydroxy-tetrahydrodipicolinate synthase: F543_13380.
(4) (2S,4S)-4-Hydroxy-2,3,4,5-tetrahydrodipicolinate => 2,3,4,5-Tetrahydrodipicolinate. 2,3,4,5-Tetrahydrodipicolinate + NAD+ + H2O <=> (2S,4S)-4-Hydroxy-2,3,4,5-tetrahydrodipicolinate + NADH + H+ (R04198, EC 1.17.1.8). Catalysed by 4-hydroxy-tetrahydrodipicolinate reductase: F543_10780. Alternatively: 2,3,4,5-Tetrahydrodipicolinate + NADP+ + H2O <=> (2S,4S)-4-Hydroxy-2,3,4,5-tetrahydrodipicolinate + NADPH + H+ (R04199, EC 1.17.1.8). Catalysed by 4-hydroxy-tetrahydrodipicolinate reductase: F543_10780.
(5) 2,3,4,5-Tetrahydrodipicolinate => N-Succinyl-2-L-amino-6-oxoheptanedioate. Succinyl-CoA + 2,3,4,5-Tetrahydrodipicolinate + H2O <=> CoA + N-Succinyl-2-L-amino-6-oxoheptanedioate (R04365, EC 2.3.1.117). Catalysed by 2,3,4,5-tetrahydropyridine-2,6-dicarboxylate N-succinyltransferase: F543_19350.
(6) N-Succinyl-2-L-amino-6-oxoheptanedioate => N-Succinyl-LL-2,6-diaminoheptanedioate. N-Succinyl-LL-2,6-diaminoheptanedioate + 2-Oxoglutarate <=> N-Succinyl-2-L-amino-6-oxoheptanedioate + L-Glutamate (R04475, EC 2.6.1.17). Catalysed by acetylornithine/N-succinyldiaminopimelate aminotransferase: F543_16790.
(7) N-Succinyl-LL-2,6-diaminoheptanedioate => LL-2,6-Diaminoheptanedioate. N-Succinyl-LL-2,6-diaminoheptanedioate + H2O <=> Succinate + LL-2,6-Diaminoheptanedioate (R02734, EC 3.5.1.18). Catalysed by succinyl-diaminopimelate desuccinylase: F543_2800.
(8) LL-2,6-Diaminoheptanedioate <=> meso-2,6-Diaminoheptanedioate (R02735, EC 5.1.1.7). Catalysed by diaminopimelate epimerase: F543_22240.
(9) meso-2,6-Diaminoheptanedioate => L-Lysine. meso-2,6-Diaminoheptanedioate <=> L-Lysine + CO2 (R00451, EC 4.1.1.20). Catalysed by diaminopimelate decarboxylase: F543_480.

Methionine biosynthesis, aspartate => homoserine => methionine (module M00017, complete in this genome):
(1) L-Aspartate => 4-Phospho-L-aspartate. Reaction R00480 (F543_12530, F543_8080), as in step 1 of module M00016.
(2) 4-Phospho-L-aspartate => L-Aspartate 4-semialdehyde. Reaction R02291 (F543_3760), as in step 2 of module M00016.
(3) L-Aspartate 4-semialdehyde => L-Homoserine. L-Homoserine + NAD+ <=> L-Aspartate 4-semialdehyde + NADH + H+ (R01773, EC 1.1.1.3). Catalysed by bifunctional aspartokinase / homoserine dehydrogenase 1: F543_8080. Alternatively: L-Homoserine + NADP+ <=> L-Aspartate 4-semialdehyde + NADPH + H+ (R01775, EC 1.1.1.3). Catalysed by bifunctional aspartokinase / homoserine dehydrogenase 1: F543_8080.
(4) L-Homoserine => O-Succinyl-L-homoserine. Succinyl-CoA + L-Homoserine <=> CoA + O-Succinyl-L-homoserine (R01777, EC 2.3.1.46). Catalysed by homoserine O-acetyltransferase/O-succinyltransferase: F543_14400.
(5) O-Succinyl-L-homoserine => L-Cystathionine. O-Succinyl-L-homoserine + L-Cysteine <=> L-Cystathionine + Succinate (R03260, EC 2.5.1.48). Catalysed by cystathionine gamma-synthase: F543_10790.
(6) From the product of step 3: L-Homoserine => O-Phospho-L-homoserine. ATP + L-Homoserine <=> ADP + O-Phospho-L-homoserine (R01771, EC 2.7.1.39). Catalysed by homoserine kinase: F543_8070.
(7) O-Phospho-L-homoserine => L-Cystathionine. Reaction R13363. No gene is listed for this step.
(8) L-Cystathionine => L-Homocysteine. L-Cystathionine + H2O <=> L-Homocysteine + Ammonia + Pyruvate (R01286, EC 4.4.1.13). Catalysed by cysteine-S-conjugate beta-lyase: F543_9460.
(9) L-Homocysteine => L-Methionine. 5-Methyltetrahydrofolate + L-Homocysteine <=> Tetrahydrofolate + L-Methionine (R00946, EC 2.1.1.13). Catalysed by 5-methyltetrahydrofolate--homocysteine methyltransferase: F543_6860. Alternatively: 5-Methyltetrahydropteroyltri-L-glutamate + L-Homocysteine <=> Tetrahydropteroyltri-L-glutamate + L-Methionine (R04405, EC 2.1.1.14). Catalysed by 5-methyltetrahydropteroyltriglutamate--homocysteine methyltransferase: F543_11820, F543_18130.

Histidine biosynthesis, PRPP => histidine (module M00026, complete in this genome):
(1) 5-Phospho-alpha-D-ribose 1-diphosphate => 1-(5-Phospho-D-ribosyl)-ATP. 1-(5-Phospho-D-ribosyl)-ATP + Diphosphate <=> ATP + 5-Phospho-alpha-D-ribose 1-diphosphate (R01071, EC 2.4.2.17). Catalysed by ATP phosphoribosyltransferase: F543_18850.
(2) 1-(5-Phospho-D-ribosyl)-ATP => Phosphoribosyl-AMP. 1-(5-Phospho-D-ribosyl)-ATP + H2O <=> Phosphoribosyl-AMP + Diphosphate (R04035, EC 3.6.1.31). Catalysed by phosphoribosyl-AMP cyclohydrolase / phosphoribosyl-ATP pyrophosphohydrolase: F543_18720.
(3) Phosphoribosyl-AMP => 5-(5-Phospho-D-ribosylaminoformimino)-1-(5-phosphoribosyl)-imidazole-4-carboxamide. Phosphoribosyl-AMP + H2O <=> 5-(5-Phospho-D-ribosylaminoformimino)-1-(5-phosphoribosyl)-imidazole-4-carboxamide (R04037, EC 3.5.4.19). Catalysed by phosphoribosyl-AMP cyclohydrolase / phosphoribosyl-ATP pyrophosphohydrolase: F543_18720.
(4) 5-(5-Phospho-D-ribosylaminoformimino)-1-(5-phosphoribosyl)-imidazole-4-carboxamide <=> N-(5'-Phospho-D-1'-ribulosylformimino)-5-amino-1-(5''-phospho-D-ribosyl)-4-imidazolecarboxamide (R04640, EC 5.3.1.16). Catalysed by phosphoribosylformimino-5-aminoimidazole carboxamide ribotide isomerase: F543_18740.
(5) N-(5'-Phospho-D-1'-ribulosylformimino)-5-amino-1-(5''-phospho-D-ribosyl)-4-imidazolecarboxamide => D-erythro-1-(Imidazol-4-yl)glycerol 3-phosphate. N-(5'-Phospho-D-1'-ribulosylformimino)-5-amino-1-(5''-phospho-D-ribosyl)-4-imidazolecarboxamide + L-Glutamine <=> D-erythro-1-(Imidazol-4-yl)glycerol 3-phosphate + 1-(5'-Phosphoribosyl)-5-amino-4-imidazolecarboxamide + L-Glutamate (R04558, EC 4.3.2.10). Catalysed by imidazole glycerol-phosphate synthase subunit HisF: F543_18730; imidazole glycerol-phosphate synthase subunit HisH: F543_18770.
(6) D-erythro-1-(Imidazol-4-yl)glycerol 3-phosphate => 3-(Imidazol-4-yl)-2-oxopropyl phosphate. D-erythro-1-(Imidazol-4-yl)glycerol 3-phosphate <=> 3-(Imidazol-4-yl)-2-oxopropyl phosphate + H2O (R03457, EC 4.2.1.19). Catalysed by imidazoleglycerol-phosphate dehydratase / histidinol-phosphatase: F543_18790.
(7) 3-(Imidazol-4-yl)-2-oxopropyl phosphate => L-Histidinol phosphate. L-Histidinol phosphate + 2-Oxoglutarate <=> 3-(Imidazol-4-yl)-2-oxopropyl phosphate + L-Glutamate (R03243, EC 2.6.1.9). Catalysed by histidinol-phosphate aminotransferase: F543_12340, F543_18810.
(8) L-Histidinol phosphate => L-Histidinol. L-Histidinol phosphate + H2O <=> L-Histidinol + Orthophosphate (R03013, EC 3.1.3.15). Catalysed by imidazoleglycerol-phosphate dehydratase / histidinol-phosphatase: F543_18790.
(9) L-Histidinol => L-Histidinal. L-Histidinol + NAD+ <=> L-Histidinal + NADH + H+ (R03012, EC 1.1.1.23). Catalysed by histidinol dehydrogenase: F543_18840.
(10) L-Histidinal => L-Histidine. L-Histidinal + H2O + NAD+ <=> L-Histidine + NADH + H+ (R01163, EC 1.1.1.23). Catalysed by histidinol dehydrogenase: F543_18840.

Shikimate pathway, phosphoenolpyruvate + erythrose-4P => chorismate (module M00022, complete in this genome):
(1) Phosphoenolpyruvate + D-Erythrose 4-phosphate => 2-Dehydro-3-deoxy-D-arabino-heptonate 7-phosphate. Phosphoenolpyruvate + D-Erythrose 4-phosphate + H2O <=> 2-Dehydro-3-deoxy-D-arabino-heptonate 7-phosphate + Orthophosphate (R01826, EC 2.5.1.54). Catalysed by 3-deoxy-7-phosphoheptulonate synthase: F543_12550, F543_8910.
(2) 2-Dehydro-3-deoxy-D-arabino-heptonate 7-phosphate => 3-Dehydroquinate. 2-Dehydro-3-deoxy-D-arabino-heptonate 7-phosphate <=> 3-Dehydroquinate + Orthophosphate (R03083, EC 4.2.3.4). Catalysed by 3-dehydroquinate synthase: F543_5200.
(3) 3-Dehydroquinate => 3-Dehydroshikimate. 3-Dehydroquinate <=> 3-Dehydroshikimate + H2O (R03084, EC 4.2.1.10). Catalysed by 3-dehydroquinate dehydratase II: F543_19290.
(4) 3-Dehydroshikimate => Shikimate. Shikimate + NADP+ <=> 3-Dehydroshikimate + NADPH + H+ (R02413, EC 1.1.1.25). Catalysed by shikimate dehydrogenase: F543_5420.
(5) Shikimate => Shikimate 3-phosphate. ATP + Shikimate <=> ADP + Shikimate 3-phosphate (R02412, EC 2.7.1.71). Catalysed by shikimate kinase: F543_5190.
(6) Shikimate 3-phosphate => 5-O-(1-Carboxyvinyl)-3-phosphoshikimate. Phosphoenolpyruvate + Shikimate 3-phosphate <=> Orthophosphate + 5-O-(1-Carboxyvinyl)-3-phosphoshikimate (R03460, EC 2.5.1.19). Catalysed by 3-phosphoshikimate 1-carboxyvinyltransferase: F543_12330.
(7) 5-O-(1-Carboxyvinyl)-3-phosphoshikimate => Chorismate. 5-O-(1-Carboxyvinyl)-3-phosphoshikimate <=> Chorismate + Orthophosphate (R01714, EC 4.2.3.5). Catalysed by chorismate synthase: F543_12010.

Tryptophan biosynthesis, chorismate => tryptophan (module M00023, complete in this genome):
(1) Chorismate => Anthranilate. Chorismate + Ammonia <=> Anthranilate + Pyruvate + H2O (R00985, EC 4.1.3.27). Catalysed by anthranilate synthase component I: F543_8250; anthranilate synthase component II: F543_8270. Alternatively: Chorismate + L-Glutamine <=> Anthranilate + Pyruvate + L-Glutamate (R00986, EC 4.1.3.27). Catalysed by anthranilate synthase component I: F543_8250; anthranilate synthase component II: F543_8270.
(2) Anthranilate => N-(5-Phospho-D-ribosyl)anthranilate. N-(5-Phospho-D-ribosyl)anthranilate + Diphosphate <=> Anthranilate + 5-Phospho-alpha-D-ribose 1-diphosphate (R01073, EC 2.4.2.18). Catalysed by anthranilate phosphoribosyltransferase: F543_8290.
(3) N-(5-Phospho-D-ribosyl)anthranilate <=> 1-(2-Carboxyphenylamino)-1-deoxy-D-ribulose 5-phosphate (R03509, EC 5.3.1.24). Catalysed by indole-3-glycerol phosphate synthase / phosphoribosylanthranilate isomerase: F543_14920.
(4) 1-(2-Carboxyphenylamino)-1-deoxy-D-ribulose 5-phosphate => Indoleglycerol phosphate. 1-(2-Carboxyphenylamino)-1-deoxy-D-ribulose 5-phosphate <=> Indoleglycerol phosphate + CO2 + H2O (R03508, EC 4.1.1.48). Catalysed by indole-3-glycerol phosphate synthase / phosphoribosylanthranilate isomerase: F543_14920.
(5) Indoleglycerol phosphate => L-Tryptophan. L-Serine + Indoleglycerol phosphate <=> L-Tryptophan + D-Glyceraldehyde 3-phosphate + H2O (R02722, EC 4.2.1.20). Catalysed by tryptophan synthase alpha chain: F543_14590; tryptophan synthase beta chain: F543_14600.

Glycolysis, core module involving three-carbon compounds (module M00002, complete in this genome):
(1) Glycerone phosphate <=> D-Glyceraldehyde 3-phosphate. D-Glyceraldehyde 3-phosphate <=> Glycerone phosphate (R01015, EC 5.3.1.1). Catalysed by triosephosphate isomerase (TIM): F543_2720.
(2) D-Glyceraldehyde 3-phosphate <=> 3-Phospho-D-glyceroyl phosphate. D-Glyceraldehyde 3-phosphate + Orthophosphate + NAD+ <=> 3-Phospho-D-glyceroyl phosphate + NADH + H+ (R01061, EC 1.2.1.12). Catalysed by glyceraldehyde 3-phosphate dehydrogenase (phosphorylating): F543_9950.
(3) 3-Phospho-D-glyceroyl phosphate <=> 3-Phospho-D-glycerate. ATP + 3-Phospho-D-glycerate <=> ADP + 3-Phospho-D-glyceroyl phosphate (R01512, EC 2.7.2.3). Catalysed by phosphoglycerate kinase: F543_16090.
(4) 3-Phospho-D-glycerate <=> 2-Phospho-D-glycerate. 2-Phospho-D-glycerate <=> 3-Phospho-D-glycerate (R01518, EC 5.4.2.11). Catalysed by 2,3-bisphosphoglycerate-dependent phosphoglycerate mutase: F543_14510.
(5) 2-Phospho-D-glycerate <=> Phosphoenolpyruvate. 2-Phospho-D-glycerate <=> Phosphoenolpyruvate + H2O (R00658, EC 4.2.1.11). Catalysed by enolase 1/2/3: F543_8420.
(6) Phosphoenolpyruvate => Pyruvate. ATP + Pyruvate <=> ADP + Phosphoenolpyruvate (R00200, EC 2.7.1.40). Catalysed by pyruvate kinase: F543_8040.

Ornithine biosynthesis, glutamate => ornithine (module M00028, complete in this genome):
(1) L-Glutamate => N-Acetyl-L-glutamate. Acetyl-CoA + L-Glutamate <=> CoA + N-Acetyl-L-glutamate (R00259, EC 2.3.1.1). Catalysed by glutamate N-acetyltransferase / amino-acid N-acetyltransferase: F543_16770.
(2) N-Acetyl-L-glutamate => N-Acetyl-L-glutamate 5-phosphate. ATP + N-Acetyl-L-glutamate <=> ADP + N-Acetyl-L-glutamate 5-phosphate (R02649, EC 2.7.2.8). Catalysed by acetylglutamate kinase: F543_16780.
(3) N-Acetyl-L-glutamate 5-phosphate => N-Acetyl-L-glutamate 5-semialdehyde. N-Acetyl-L-glutamate 5-semialdehyde + Orthophosphate + NADP+ <=> N-Acetyl-L-glutamate 5-phosphate + NADPH + H+ (R03443, EC 1.2.1.38). Catalysed by N-acetyl-gamma-glutamyl-phosphate reductase: F543_16760.
(4) N-Acetyl-L-glutamate 5-semialdehyde => N-Acetylornithine. N-Acetylornithine + 2-Oxoglutarate <=> N-Acetyl-L-glutamate 5-semialdehyde + L-Glutamate (R02283, EC 2.6.1.11). Catalysed by acetylornithine/N-succinyldiaminopimelate aminotransferase: F543_16790.
(5) N-Acetylornithine => L-Ornithine. N-Acetylornithine + L-Glutamate <=> L-Ornithine + N-Acetyl-L-glutamate (R02282, EC 2.3.1.35). Catalysed by glutamate N-acetyltransferase / amino-acid N-acetyltransferase: F543_16770.

Pentose phosphate pathway, non-oxidative phase, fructose-6P => ribose-5P (module M00007, complete in this genome):
(1) D-Fructose 6-phosphate + D-Glyceraldehyde 3-phosphate <=> D-Erythrose 4-phosphate + D-Xylulose 5-phosphate (R01067, EC 2.2.1.1). Catalysed by transketolase: F543_8140.
(2) D-Erythrose 4-phosphate + D-Fructose 6-phosphate <=> Sedoheptulose 7-phosphate + D-Glyceraldehyde 3-phosphate. Sedoheptulose 7-phosphate + D-Glyceraldehyde 3-phosphate <=> D-Erythrose 4-phosphate + D-Fructose 6-phosphate (R08575, EC 2.2.1.2). Catalysed by transaldolase: F543_20070.
(3) Sedoheptulose 7-phosphate + D-Glyceraldehyde 3-phosphate <=> D-Ribose 5-phosphate + D-Xylulose 5-phosphate (R01641, EC 2.2.1.1). Catalysed by transketolase: F543_8140.
(4) D-Xylulose 5-phosphate <=> D-Ribulose 5-phosphate. D-Ribulose 5-phosphate <=> D-Xylulose 5-phosphate (R01529, EC 5.1.3.1). Catalysed by ribulose-phosphate 3-epimerase: F543_6230.
(5) D-Ribulose 5-phosphate <=> D-Ribose 5-phosphate. D-Ribose 5-phosphate <=> D-Ribulose 5-phosphate (R01056, EC 5.3.1.6). Catalysed by ribose 5-phosphate isomerase A: F543_20000.

Serine biosynthesis, glycerate-3P => serine (module M00020, complete in this genome):
(1) 3-Phospho-D-glycerate <=> 3-Phosphonooxypyruvate. 3-Phospho-D-glycerate + NAD+ <=> 3-Phosphonooxypyruvate + NADH + H+ (R01513, EC 1.1.1.95). Catalysed by D-3-phosphoglycerate dehydrogenase / 2-oxoglutarate reductase: F543_20010.
(2) 3-Phosphonooxypyruvate <=> O-Phospho-L-serine. O-Phospho-L-serine + 2-Oxoglutarate <=> 3-Phosphonooxypyruvate + L-Glutamate (R04173, EC 2.6.1.52). Catalysed by phosphoserine aminotransferase: F543_12480.
(3) O-Phospho-L-serine => L-Serine. O-Phospho-L-serine + H2O <=> L-Serine + Orthophosphate (R00582, EC 3.1.3.3). Catalysed by phosphoserine phosphatase: F543_4630.

Citrate cycle, first carbon oxidation, oxaloacetate => 2-oxoglutarate (module M00010, complete in this genome):
(1) Oxaloacetate + Acetyl-CoA => Citrate. Citrate + CoA <=> Acetyl-CoA + H2O + Oxaloacetate (R00351, EC 2.3.3.1). Catalysed by citrate synthase: F543_10550.
(2) Citrate => Isocitrate. Citrate <=> cis-Aconitate + H2O (R01325, EC 4.2.1.3). Catalysed by aconitate hydratase 2 / 2-methylisocitrate dehydratase: F543_10540. Then: Isocitrate <=> cis-Aconitate + H2O (R01900, EC 4.2.1.3). Catalysed by aconitate hydratase 2 / 2-methylisocitrate dehydratase: F543_10540. Alternatively: Citrate <=> Isocitrate (R01324, EC 4.2.1.3). Catalysed by aconitate hydratase 2 / 2-methylisocitrate dehydratase: F543_10540.
(3) Isocitrate => 2-Oxoglutarate. Isocitrate + NADP+ <=> Oxalosuccinate + NADPH + H+ (R01899, EC 1.1.1.42). Catalysed by isocitrate dehydrogenase: F543_10530. Then: Oxalosuccinate <=> 2-Oxoglutarate + CO2 (R00268, EC 1.1.1.42). Catalysed by isocitrate dehydrogenase: F543_10530. Alternatively: Isocitrate + NADP+ <=> 2-Oxoglutarate + CO2 + NADPH + H+ (R00267, EC 1.1.1.42). Catalysed by isocitrate dehydrogenase: F543_10530.

Proline biosynthesis, glutamate => proline (module M00015, complete in this genome):
(1) L-Glutamate => L-Glutamyl 5-phosphate. ATP + L-Glutamate <=> ADP + L-Glutamyl 5-phosphate (R00239, EC 2.7.2.11). Catalysed by glutamate 5-kinase: F543_11860.
(2) L-Glutamyl 5-phosphate => L-Glutamate 5-semialdehyde. L-Glutamate 5-semialdehyde + Orthophosphate + NADP+ <=> L-Glutamyl 5-phosphate + NADPH + H+ (R03313, EC 1.2.1.41). Catalysed by glutamate-5-semialdehyde dehydrogenase: F543_21010.
(3) L-Glutamate 5-semialdehyde => (S)-1-Pyrroline-5-carboxylate. L-Glutamate 5-semialdehyde <=> (S)-1-Pyrroline-5-carboxylate + H2O (R03314). Non-enzymatic.
(4) (S)-1-Pyrroline-5-carboxylate => L-Proline. L-Proline + NADP+ <=> (S)-1-Pyrroline-5-carboxylate + NADPH + H+ (R01251, EC 1.5.1.2). Catalysed by pyrroline-5-carboxylate reductase: F543_11280.

Arginine biosynthesis, ornithine => arginine (module M00844, complete in this genome):
(1) Carbamoyl phosphate + L-Ornithine => L-Citrulline. Carbamoyl phosphate + L-Ornithine <=> Orthophosphate + L-Citrulline (R01398, EC 2.1.3.3). Catalysed by ornithine carbamoyltransferase: F543_10980.
(2) L-Citrulline + L-Aspartate => N-(L-Arginino)succinate. ATP + L-Citrulline + L-Aspartate <=> AMP + Diphosphate + N-(L-Arginino)succinate (R01954, EC 6.3.4.5). Catalysed by argininosuccinate synthase: F543_8590.
(3) N-(L-Arginino)succinate => L-Arginine + Fumarate. N-(L-Arginino)succinate <=> Fumarate + L-Arginine (R01086, EC 4.3.2.1). Catalysed by argininosuccinate lyase: F543_17880.

Cysteine biosynthesis, serine => cysteine (module M00021, complete in this genome):
(1) L-Serine => O-Acetyl-L-serine. L-Serine + Acetyl-CoA <=> O-Acetyl-L-serine + CoA (R00586, EC 2.3.1.30). Catalysed by serine O-acetyltransferase: F543_18640.
(2) O-Acetyl-L-serine + Hydrogen sulfide => L-Cysteine. O-Acetyl-L-serine + Hydrogen sulfide <=> L-Cysteine + Acetate (R00897, EC 2.5.1.47). Catalysed by cysteine synthase: F543_19670.

Phenylalanine biosynthesis, chorismate => phenylpyruvate => phenylalanine (module M00024, partly present):
(1) Chorismate <=> Prephenate (R01715, EC 5.4.99.5). Catalysed by chorismate mutase / prephenate dehydratase: F543_17630; chorismate mutase / prephenate dehydrogenase: F543_8920.
(2) Prephenate => Phenylpyruvate. Prephenate <=> Phenylpyruvate + H2O + CO2 (R01373, EC 4.2.1.51). Catalysed by chorismate mutase / prephenate dehydratase: F543_17630.
(3) Phenylpyruvate => L-Phenylalanine. L-Phenylalanine + 2-Oxoglutarate <=> Phenylpyruvate + L-Glutamate (R00694, EC 2.6.1.1, 2.6.1.9). Catalysed by aspartate aminotransferase: F543_10920; histidinol-phosphate aminotransferase: F543_12340, F543_18810.

Tyrosine biosynthesis, chorismate => HPP => tyrosine (module M00025, partly present):
(1) Chorismate => Prephenate. Reaction R01715 (F543_17630, F543_8920), as in step 1 of module M00024.
(2) Prephenate => 3-(4-Hydroxyphenyl)pyruvate. Prephenate + NAD+ <=> 3-(4-Hydroxyphenyl)pyruvate + CO2 + NADH + H+ (R01728, EC 1.3.1.12). Catalysed by chorismate mutase / prephenate dehydrogenase: F543_8920.
(3) 3-(4-Hydroxyphenyl)pyruvate => L-Tyrosine. L-Tyrosine + 2-Oxoglutarate <=> 3-(4-Hydroxyphenyl)pyruvate + L-Glutamate (R00734, EC 2.6.1.1, 2.6.1.9). Catalysed by aspartate aminotransferase: F543_10920; histidinol-phosphate aminotransferase: F543_12340, F543_18810.

Isoleucine biosynthesis, pyruvate => 2-oxobutanoate (module M00535, partly present):
(1) Pyruvate => (R)-2-Methylmalate. Reaction R07399. No gene is listed for this step.
(2) (R)-2-Methylmalate => 2-Methylmaleate. (R)-2-Methylmalate <=> 2-Methylmaleate + H2O (R03896, EC 4.2.1.35). Catalysed by 3-isopropylmalate/(R)-2-methylmalate dehydratase large subunit: F543_14670; 3-isopropylmalate/(R)-2-methylmalate dehydratase small subunit: F543_14680.
(3) 2-Methylmaleate => D-erythro-3-Methylmalate. 2-Methylmaleate + H2O <=> D-erythro-3-Methylmalate (R03898, EC 4.2.1.35). Catalysed by 3-isopropylmalate/(R)-2-methylmalate dehydratase large subunit: F543_14670; 3-isopropylmalate/(R)-2-methylmalate dehydratase small subunit: F543_14680.
(4) D-erythro-3-Methylmalate => 2-Oxobutanoate. 2-Oxobutanoate + CO2 + NADH + H+ <=> D-erythro-3-Methylmalate + NAD+ (R00994, EC 1.1.1.85). Catalysed by 3-isopropylmalate dehydrogenase: F543_13290.

Cysteine biosynthesis, methionine => cysteine (module M00609, partly present):
(1) L-Methionine => S-Adenosyl-L-methionine. Orthophosphate + Diphosphate + S-Adenosyl-L-methionine <=> ATP + L-Methionine + H2O (R00177, EC 2.5.1.6). Catalysed by S-adenosylmethionine synthetase: F543_9330.
(2) S-Adenosyl-L-methionine => S-Adenosyl-L-homocysteine. Reaction R10404. No gene is listed for this step.
(3) S-Adenosyl-L-homocysteine => S-Ribosyl-L-homocysteine. S-Adenosyl-L-homocysteine + H2O <=> S-Ribosyl-L-homocysteine + Adenine (R00194, EC 3.2.2.9). Catalysed by adenosylhomocysteine nucleosidase: F543_420.
(4) S-Ribosyl-L-homocysteine => L-Homocysteine. S-Ribosyl-L-homocysteine <=> (S)-4,5-Dihydroxypentane-2,3-dione + L-Homocysteine (R01291, EC 4.4.1.21). Catalysed by S-ribosylhomocysteine lyase: F543_4430.
(5) L-Homocysteine => L-Cystathionine. Reaction R10305. No gene is listed for this step.
(6) L-Cystathionine => L-Cysteine. Reaction R01001. No gene is listed for this step.

Formaldehyde assimilation, ribulose monophosphate pathway (module M00345, partly present):
(1) D-Ribulose 5-phosphate + Formaldehyde <=> D-arabino-Hex-3-ulose 6-phosphate. Reaction R05338. No gene is listed for this step.
(2) D-arabino-Hex-3-ulose 6-phosphate <=> D-Fructose 6-phosphate. Reaction R05339. No gene is listed for this step.
(3) D-Fructose 6-phosphate <=> D-Fructose 1,6-bisphosphate. ATP + D-Fructose 6-phosphate <=> ADP + D-Fructose 1,6-bisphosphate (R00756, EC 2.7.1.11). Catalysed by 6-phosphofructokinase 1: F543_15600.
(4) D-Fructose 1,6-bisphosphate <=> D-Glyceraldehyde 3-phosphate. D-Fructose 1,6-bisphosphate <=> Glycerone phosphate + D-Glyceraldehyde 3-phosphate (R01068, EC 4.1.2.13). Catalysed by fructose-bisphosphate aldolase, class II: F543_16080.

Further reactions:
* L-Threonine => 2-Oxobutanoate. L-Threonine <=> 2-Oxobutanoate + Ammonia (R00996, EC 4.3.1.19). Catalysed by threonine dehydratase: F543_4250.
* O-Phospho-L-homoserine => L-Threonine. O-Phospho-L-homoserine + H2O <=> L-Threonine + Orthophosphate (R01466, EC 4.2.3.1). Catalysed by threonine synthase: F543_4600.
* L-Arogenate => L-Phenylalanine. L-Arogenate <=> L-Phenylalanine + H2O + CO2 (R00691, EC 4.2.1.51). Catalysed by chorismate mutase / prephenate dehydratase: F543_17630.
* D-Ribose 5-phosphate => 5-Phospho-alpha-D-ribose 1-diphosphate. ATP + D-Ribose 5-phosphate <=> AMP + 5-Phospho-alpha-D-ribose 1-diphosphate (R01049, EC 2.7.6.1). Catalysed by ribose-phosphate pyrophosphokinase: F543_13650.
* L-Aspartate 4-semialdehyde => L-2,4-Diaminobutanoate. L-Glutamate + L-Aspartate 4-semialdehyde <=> 2-Oxoglutarate + L-2,4-Diaminobutanoate (R06977, EC 2.6.1.76). Catalysed by diaminobutyrate-2-oxoglutarate transaminase: F543_21900.
* 3-Methyl-2-oxobutanoic acid => alpha-Isopropylmalate. alpha-Isopropylmalate + CoA <=> Acetyl-CoA + 3-Methyl-2-oxobutanoic acid + H2O (R01213, EC 2.3.3.13). Catalysed by 2-isopropylmalate synthase: F543_7100.
* alpha-Isopropylmalate => (2R,3S)-3-Isopropylmalate. (2R,3S)-3-Isopropylmalate <=> alpha-Isopropylmalate (R10170, EC 4.2.1.33). Catalysed by 3-isopropylmalate/(R)-2-methylmalate dehydratase large subunit: F543_14670; 3-isopropylmalate/(R)-2-methylmalate dehydratase small subunit: F543_14680.
* (2R,3S)-3-Isopropylmalate => 4-Methyl-2-oxopentanoate. (2R,3S)-3-Isopropylmalate + NAD+ <=> 4-Methyl-2-oxopentanoate + CO2 + NADH + H+ (R10052, EC 1.1.1.85). Catalysed by 3-isopropylmalate dehydrogenase: F543_13290.
* L-Aspartate <=> Oxaloacetate. L-Aspartate + 2-Oxoglutarate <=> Oxaloacetate + L-Glutamate (R00355, EC 2.6.1.1). Catalysed by aspartate aminotransferase: F543_10920.
* L-Aspartate => L-Asparagine. ATP + L-Aspartate + Ammonia <=> AMP + Diphosphate + L-Asparagine (R00483, EC 6.3.1.1). Catalysed by aspartate--ammonia ligase: F543_20480.
* L-Glutamate => L-Glutamine. ATP + L-Glutamate + Ammonia <=> ADP + Orthophosphate + L-Glutamine (R00253, EC 6.3.1.2). Catalysed by glutamine synthetase: F543_2500.
* Glycine <=> L-Serine. 5,10-Methylenetetrahydrofolate + Glycine + H2O <=> Tetrahydrofolate + L-Serine (R00945, EC 2.1.2.1). Catalysed by glycine hydroxymethyltransferase: F543_10990.
* L-Serine => Pyruvate. L-Serine <=> Pyruvate + Ammonia (R00220, EC 4.3.1.17, 4.3.1.19). Catalysed by L-serine dehydratase: F543_10160; threonine dehydratase: F543_4250.
* 2-Oxoglutarate <=> L-Glutamate. L-Alanine + 2-Oxoglutarate <=> Pyruvate + L-Glutamate (R00258, EC 2.6.1.2). Catalysed by alanine-synthesizing transaminase: F543_17460.
* (S)-1-Pyrroline-5-carboxylate => L-Proline. L-Proline + NAD+ <=> (S)-1-Pyrroline-5-carboxylate + NADH + H+ (R01248, EC 1.5.1.2). Catalysed by pyrroline-5-carboxylate reductase: F543_11280.
* O-Phospho-L-serine => L-Cysteine. O-Phospho-L-serine + Hydrogen sulfide <=> L-Cysteine + Orthophosphate (R07274, EC 2.5.1.47). Catalysed by cysteine synthase: F543_19670.
* L-Histidinol => L-Histidine. L-Histidinol + 2 NAD+ + H2O <=> L-Histidine + 2 NADH + 2 H+ (R01158, EC 1.1.1.23). Catalysed by histidinol dehydrogenase: F543_18840.
* L-Leucine <=> 4-Methyl-2-oxopentanoate. L-Leucine + 2-Oxoglutarate <=> 4-Methyl-2-oxopentanoate + L-Glutamate (R01090, EC 2.6.1.42). Catalysed by branched-chain amino acid aminotransferase: F543_7830.

Modules complete in this genome:
* Valine/isoleucine biosynthesis, pyruvate => valine / 2-oxobutanoate => isoleucine (M00019)
* Serine biosynthesis, glycerate-3P => serine (M00020)
* Cysteine biosynthesis, serine => cysteine (M00021)
* Shikimate pathway, phosphoenolpyruvate + erythrose-4P => chorismate (M00022)
* Tryptophan biosynthesis, chorismate => tryptophan (M00023)
* Histidine biosynthesis, PRPP => histidine (M00026)
* Ornithine biosynthesis, glutamate => ornithine (M00028)
* Citrate cycle, first carbon oxidation, oxaloacetate => 2-oxoglutarate (M00010)
* Glycolysis, core module involving three-carbon compounds (M00002)
* PRPP biosynthesis, ribose-5P => PRPP (M00005)
* Pentose phosphate pathway, non-oxidative phase, fructose-6P => ribose-5P (M00007)
* Proline biosynthesis, glutamate => proline (M00015)
* Lysine biosynthesis, succinyl-DAP pathway, aspartate => lysine (M00016)
* Methionine biosynthesis, aspartate => homoserine => methionine (M00017)
* Threonine biosynthesis, aspartate => homoserine => threonine (M00018)
* Isoleucine biosynthesis, threonine => 2-oxobutanoate => isoleucine (M00570)
* Leucine biosynthesis, 2-oxoisovalerate => 2-oxoisocaproate (M00432)
* Arginine biosynthesis, ornithine => arginine (M00844)
